A KEGG organism pathway
Organism: Nymphalis io (European peacock) (Eukaryotes > Animals > Insects > Lepidoptera)
The steps and any description are KEGG's general ones. This genome's genes are matched to them by orthology.
Only part of this genome's gene assignments is listed here. (part 6 of 9)

## Further reactions
Methylmalonate <=> (R)-Methylmalonyl-CoA. Methylmalonate + CoA + ATP <=> (R)-Methylmalonyl-CoA + AMP + Diphosphate (R03383, EC 6.2.1.-). Catalysed by malonyl-CoA/methylmalonyl-CoA synthetase: Acsf3 (126777358).
Propanoyl-CoA <=> 2-Methylacetoacetyl-CoA. Propanoyl-CoA + Acetyl-CoA <=> CoA + 2-Methylacetoacetyl-CoA (R00927, EC 2.3.1.16). Catalysed by acetyl-CoA acyltransferase 2: 126774993, 126774994, 126774995, yip2; acetyl-CoA acyltransferase: Mtpbeta.
Propanoyl-CoA <=> Enzyme N6-(S-propyldihydrolipoyl)lysine. Propanoyl-CoA + Enzyme N6-(dihydrolipoyl)lysine <=> CoA + Enzyme N6-(S-propyldihydrolipoyl)lysine (R10998, EC 2.3.1.168). Catalysed by 2-oxoisovalerate dehydrogenase E2 component (dihydrolipoyl transacylase): Dbct.
L-Glutamate <=> L-Glutamine. L-Glutamine + H2O <=> L-Glutamate + Ammonia (R00256, EC 3.5.1.2, 6.3.5.5). Catalysed by glutaminase: GLS (126773214); carbamoyl-phosphate synthase / aspartate carbamoyltransferase / dihydroorotase: rudimentary.
2-Oxoglutaramate <=> 2-Oxoglutarate. 2-Oxoglutaramate + H2O <=> 2-Oxoglutarate + Ammonia (R00269, EC 3.5.1.3). Catalysed by omega-amidase: 126773287.
2-Oxoglutarate <=> L-Glutamate. 2 L-Glutamate + NAD+ <=> L-Glutamine + 2-Oxoglutarate + NADH + H+ (R00093, EC 1.4.1.14). Catalysed by glutamate synthase (NADH): Gogat (126768611).
L-Glutamate <=> (S)-1-Pyrroline-5-carboxylate. (S)-1-Pyrroline-5-carboxylate + NAD+ + 2 H2O <=> L-Glutamate + NADH + H+ (R00707, EC 1.2.1.88). Catalysed by 1-pyrroline-5-carboxylate dehydrogenase: P5CDh1.
2-Oxoglutarate <=> L-Glutamate. L-Glutamate + NAD+ + H2O <=> 2-Oxoglutarate + Ammonia + NADH + H+ (R00243, EC 1.4.1.3). Catalysed by glutamate dehydrogenase (NAD(P)+): Gdh.
Glycine + 2-Oxoglutarate <=> Glyoxylate + L-Glutamate. Glycine + H2O + Oxygen <=> Glyoxylate + Ammonia + Hydrogen peroxide (R00366, EC 1.4.3.3). Catalysed by D-amino-acid oxidase: Daao2 (126773278).
Glyoxylate <=> Glycolate. Glycolate + NADP+ <=> Glyoxylate + NADPH + H+ (R00465, EC 1.1.1.79). Catalysed by glyoxylate/hydroxypyruvate reductase: 126771759.
(4R)-4-Hydroxy-2-oxoglutarate <=> L-erythro-4-Hydroxyglutamate. L-erythro-4-Hydroxyglutamate + 2-Oxoglutarate <=> (4R)-4-Hydroxy-2-oxoglutarate + L-Glutamate (R05052, EC 2.6.1.1). Catalysed by aspartate aminotransferase, cytoplasmic: Got1; aspartate aminotransferase, mitochondrial: Got2.
L-erythro-4-Hydroxyglutamate <=> L-1-Pyrroline-3-hydroxy-5-carboxylate. L-1-Pyrroline-3-hydroxy-5-carboxylate + NAD+ + 2 H2O <=> L-erythro-4-Hydroxyglutamate + NADH + H+ (R04444, EC 1.2.1.88). Catalysed by 1-pyrroline-5-carboxylate dehydrogenase: P5CDh1.
L-erythro-4-Hydroxyglutamate <=> L-1-Pyrroline-3-hydroxy-5-carboxylate. L-1-Pyrroline-3-hydroxy-5-carboxylate + NADP+ + 2 H2O <=> L-erythro-4-Hydroxyglutamate + NADPH + H+ (R04445, EC 1.2.1.88). Catalysed by 1-pyrroline-5-carboxylate dehydrogenase: P5CDh1.
L-erythro-4-Hydroxyglutamate <=> L-4-Hydroxyglutamate semialdehyde. L-erythro-4-Hydroxyglutamate + NADH + H+ <=> L-4-Hydroxyglutamate semialdehyde + NAD+ + H2O (R05051, EC 1.2.1.88). Catalysed by 1-pyrroline-5-carboxylate dehydrogenase: P5CDh1.
L-Serine + Glyoxylate <=> Glycine + Hydroxypyruvate. L-Serine + Pyruvate <=> Hydroxypyruvate + L-Alanine (R00585, EC 2.6.1.51). Catalysed by alanine-glyoxylate transaminase / serine-glyoxylate transaminase / serine-pyruvate transaminase: Agxt.
Pyridoxine <=> Pyridoxine phosphate. ATP + Pyridoxine <=> ADP + Pyridoxine phosphate (R01909, EC 2.7.1.35). Catalysed by pyridoxine kinase: Pdxk (126773571).
Pyridoxine <=> Pyridoxine phosphate. Pyridoxine + Orthophosphate <=> Pyridoxine phosphate + H2O (R01911, EC 3.1.3.74). Catalysed by pyridoxal phosphate phosphatase PHOSPHO2: 126779638.
Hydroxypyruvate <=> 2-Hydroxy-3-oxopropanoate (R01394, EC 5.3.1.22). Catalysed by hydroxypyruvate isomerase: Gip (126776260).
Glycine <=> L-2-Amino-3-oxobutanoic acid. Acetyl-CoA + Glycine <=> CoA + L-2-Amino-3-oxobutanoic acid (R00371, EC 2.3.1.29). Catalysed by glycine C-acetyltransferase: Gcat (126775102).
Glycine <=> L-Threonine. L-Threonine <=> Glycine + Acetaldehyde (R00751, EC 4.1.2.48). Catalysed by threonine aldolase: 126770953.
L-Threonine <=> L-2-Amino-3-oxobutanoic acid. L-Threonine + NAD+ <=> L-2-Amino-3-oxobutanoic acid + NADH + H+ (R01465, EC 1.1.1.103). Catalysed by threonine 3-dehydrogenase: Tdh (126781380).
D-Aspartate <=> Oxaloacetate. D-Aspartate + H2O + Oxygen <=> Oxaloacetate + Ammonia + Hydrogen peroxide (R00359, EC 1.4.3.1). Catalysed by D-aspartate oxidase: Daao1 (126773064).
Acetate <=> Acetyl adenylate. ATP + Acetate <=> Diphosphate + Acetyl adenylate (R00316, EC 6.2.1.1). Catalysed by acetyl-CoA synthetase: AcCoAS.
Acetyl adenylate <=> Acetyl-CoA. Acetyl adenylate + CoA <=> AMP + Acetyl-CoA (R00236, EC 6.2.1.1). Catalysed by acetyl-CoA synthetase: AcCoAS.
Acetaldehyde <=> Acetate. Acetaldehyde + NAD+ + H2O <=> Acetate + NADH + H+ (R00710, EC 1.2.1.3). Catalysed by aldehyde dehydrogenase (NAD+): 126771298, 126771299, 126771300, Aldh; aldehyde dehydrogenase family 7 member A1: Aldh7A1.
Acetaldehyde <=> Acetate. Acetaldehyde + NADP+ + H2O <=> Acetate + NADPH + H+ (R00711, EC 1.2.1.5). Catalysed by aldehyde dehydrogenase (NAD(P)+): Aldh-III.
Acetyl phosphate <=> Acetate. Acetyl phosphate + H2O <=> Acetate + Orthophosphate (R00317, EC 3.6.1.7). Catalysed by acylphosphatase: 126771031, 126772438, 126774030.
Pyruvate <=> Acetyl-CoA. Pyruvate + CoA + NAD+ <=> Acetyl-CoA + CO2 + NADH + H+ (R00209, EC 1.2.1.104). Catalysed by pyruvate dehydrogenase E1 component subunit alpha: L(b002) (126776842); pyruvate dehydrogenase E1 component subunit beta: Pdhb (126773061); dihydrolipoyl dehydrogenase: DLDH; pyruvate dehydrogenase E2 component (dihydrolipoyllysine-residue acetyltransferase): muc (126771932).
Pyruvate <=> (S)-Lactate. (S)-Lactate + NAD+ <=> Pyruvate + NADH + H+ (R00703, EC 1.1.1.27). Catalysed by L-lactate dehydrogenase: Ldh (126780210).
Pyruvate <=> L-Cysteine. L-Cysteine + H2O <=> Hydrogen sulfide + Pyruvate + Ammonia (R00782, EC 4.4.1.1, 4.4.1.13). Catalysed by kynurenine---oxoglutarate transaminase / cysteine-S-conjugate beta-lyase / glutamine---phenylpyruvate transaminase: Kyat; cystathionine gamma-lyase: Cth.
L-Cystine <=> Thiocysteine. L-Cystine + H2O <=> Pyruvate + Ammonia + Thiocysteine (R02408, EC 4.4.1.1, 4.4.1.13). Catalysed by kynurenine---oxoglutarate transaminase / cysteine-S-conjugate beta-lyase / glutamine---phenylpyruvate transaminase: Kyat; cystathionine gamma-lyase: Cth.
L-Cysteate <=> 3-Sulfopyruvate. L-Cysteate + 2-Oxoglutarate <=> 3-Sulfopyruvate + L-Glutamate (R02433, EC 2.6.1.1). Catalysed by aspartate aminotransferase, cytoplasmic: Got1; aspartate aminotransferase, mitochondrial: Got2.
3-Sulfinylpyruvate <=> 3-Sulfino-L-alanine. 3-Sulfino-L-alanine + 2-Oxoglutarate <=> 3-Sulfinylpyruvate + L-Glutamate (R02619, EC 2.6.1.1). Catalysed by aspartate aminotransferase, cytoplasmic: Got1; aspartate aminotransferase, mitochondrial: Got2.
3-Sulfino-L-alanine <=> L-Cysteine. L-Cysteine + Oxygen <=> 3-Sulfino-L-alanine (R00893, EC 1.13.11.20). Catalysed by cysteine dioxygenase: 126779299.
L-Cysteine + [Enzyme]-cysteine <=> [Enzyme]-S-sulfanylcysteine. [Enzyme]-cysteine + L-Cysteine <=> [Enzyme]-S-sulfanylcysteine + L-Alanine (R07460, EC 2.8.1.7). Catalysed by cysteine desulfurase: Nfs1 (126781440).
3-Sulfino-L-alanine <=> Hypotaurine. 3-Sulfino-L-alanine <=> Hypotaurine + CO2 (R02466, EC 4.1.1.15, 4.1.1.29). Catalysed by glutamate decarboxylase: 126776575, Gad1; sulfinoalanine decarboxylase / aspartate 1-decarboxylase: black.
Taurine <=> L-Cysteate. L-Cysteate <=> Taurine + CO2 (R01682, EC 4.1.1.15, 4.1.1.29). Catalysed by glutamate decarboxylase: 126776575, Gad1; sulfinoalanine decarboxylase / aspartate 1-decarboxylase: black.
Mercaptopyruvate <=> L-Cysteine. L-Cysteine + 2-Oxoglutarate <=> Mercaptopyruvate + Glutamate (R00896, EC 2.6.1.1). Catalysed by aspartate aminotransferase, cytoplasmic: Got1; aspartate aminotransferase, mitochondrial: Got2.
Phosphoenolpyruvate <=> Pyruvate. Nucleoside triphosphate + Pyruvate <=> NDP + Phosphoenolpyruvate (R02320, EC 2.7.1.40). Catalysed by pyruvate kinase: 126769130, 126769213, 126781183.
2-Oxoglutarate <=> Succinyl-CoA. 2-Oxoglutarate + CoA + NAD+ <=> Succinyl-CoA + CO2 + NADH + H+ (R08549, EC 1.2.1.105). Catalysed by 2-oxoglutarate dehydrogenase E1 component: Nc73EF; dihydrolipoyl dehydrogenase: DLDH; 2-oxoglutarate dehydrogenase E2 component (dihydrolipoamide succinyltransferase): 126776183, 126779537.
D-Glutamate <=> D-Glutamine. D-Glutamine + H2O <=> D-Glutamate + Ammonia (R01579, EC 3.5.1.2). Catalysed by glutaminase: GLS.
Desmosterol <=> Cholesterol. Cholesterol + NADP+ <=> Desmosterol + H+ + NADPH (R01457, EC 1.3.1.72). Catalysed by Delta24-sterol reductase: 126774980, 126777881.
7-Dehydrodesmosterol <=> 7-Dehydrocholesterol. 7-Dehydrodesmosterol + NADPH + H+ <=> 7-Dehydrocholesterol + NADP+ (R07507, EC 1.3.1.72). Catalysed by Delta24-sterol reductase: 126774980, 126777881.
Lathosterol <=> 5alpha-Cholesta-7,24-dien-3beta-ol. Lathosterol + NADP+ <=> 5alpha-Cholesta-7,24-dien-3beta-ol + NADPH + H+ (R05703, EC 1.3.1.72). Catalysed by Delta24-sterol reductase: 126774980, 126777881.
2-Methylpropanoyl-CoA <=> 2-Methylprop-2-enoyl-CoA. 2-Methylpropanoyl-CoA + Acceptor <=> 2-Methylprop-2-enoyl-CoA + Reduced acceptor (R02661, EC 1.3.8.1, 1.3.8.5, 1.3.8.7). Catalysed by butyryl-CoA dehydrogenase: Arc42; acyl-CoA dehydrogenase: Mcad; short-chain 2-methylacyl-CoA dehydrogenase: Acade.
2-Methylprop-2-enoyl-CoA <=> (S)-3-Hydroxyisobutyryl-CoA. 2-Methylprop-2-enoyl-CoA + H2O <=> (S)-3-Hydroxyisobutyryl-CoA (R04224, EC 4.2.1.17). Catalysed by enoyl-CoA hydratase: Echs1; enoyl-CoA hydratase / long-chain 3-hydroxyacyl-CoA dehydrogenase: Mtpalpha.
(S)-3-Hydroxyisobutyryl-CoA <=> (S)-3-Hydroxyisobutyrate. (S)-3-Hydroxyisobutyryl-CoA + H2O <=> CoA + (S)-3-Hydroxyisobutyrate (R05064, EC 3.1.2.4). Catalysed by 3-hydroxyisobutyryl-CoA hydrolase: Hibch.
(S)-3-Hydroxyisobutyrate <=> (S)-Methylmalonate semialdehyde. (S)-3-Hydroxyisobutyrate + NAD+ <=> (S)-Methylmalonate semialdehyde + NADH + H+ (R05066, EC 1.1.1.31). Catalysed by 3-hydroxyisobutyrate/3-hydroxypropionate dehydrogenase: hibadh.
(S)-Methylmalonate semialdehyde <=> Propanoyl-CoA. (S)-Methylmalonate semialdehyde + CoA + NAD+ <=> Propanoyl-CoA + CO2 + NADH + H+ (R00935, EC 1.2.1.27). Catalysed by malonate-semialdehyde dehydrogenase (acetylating) / methylmalonate-semialdehyde dehydrogenase: 126769672.
(S)-Methylmalonate semialdehyde <=> Methylmalonate. (S)-Methylmalonate semialdehyde + NAD+ + H2O <=> Methylmalonate + NADH + H+ (R03869, EC 1.2.1.3). Catalysed by aldehyde dehydrogenase (NAD+): 126771298, 126771299, 126771300, Aldh; aldehyde dehydrogenase family 7 member A1: Aldh7A1.
(S)-Methylmalonate semialdehyde <=> L-3-Aminoisobutanoate. L-3-Aminoisobutanoate + 2-Oxoglutarate <=> (S)-Methylmalonate semialdehyde + L-Glutamate (R04188, EC 2.6.1.22). Catalysed by 4-aminobutyrate aminotransferase / (S)-3-amino-2-methylpropionate transaminase: Gabat.
2-Methylpropanoyl-CoA <=> [Dihydrolipoyllysine-residue (2-methylpropanoyl)transferase] S-(2-methylpropanoyl)dihydrolipoyllysine. 2-Methylpropanoyl-CoA + Enzyme N6-(dihydrolipoyl)lysine <=> CoA + [Dihydrolipoyllysine-residue (2-methylpropanoyl)transferase] S-(2-methylpropanoyl)dihydrolipoyllysine (R02662, EC 2.3.1.168). Catalysed by 2-oxoisovalerate dehydrogenase E2 component (dihydrolipoyl transacylase): Dbct.
(9Z,12Z,15Z)-Octadecatrienoic acid <=> Phosphatidylcholine. Phosphatidylcholine + H2O <=> 1-Acyl-sn-glycero-3-phosphocholine + (9Z,12Z,15Z)-Octadecatrienoic acid (R07859, EC 3.1.1.4). Catalysed by secretory phospholipase A2: GXIVsPLA2 (126771875), 126772717; phospholipase B1, membrane-associated: 126769150; calcium-independent phospholipase A2: iPLA2-VIA (126774174).
Phosphatidylcholine <=> Phosphatidate. Phosphatidylcholine + H2O <=> Phosphatidate + Choline (R01310, EC 3.1.4.4). Catalysed by phospholipase D1/2: Pld (126768119); phospholipase D3/4: 126772339.
Phosphatidylcholine <=> Phosphatidylserine. Phosphatidylcholine + L-Serine <=> Phosphatidylserine + Choline (R07377). Catalysed by phosphatidylserine synthase 1: l(3)77CDf (126780887).
Phenylpyruvate <=> 2-Hydroxyphenylacetate. Phenylpyruvate + Oxygen <=> 2-Hydroxyphenylacetate + CO2 (R01372, EC 1.13.11.27). Catalysed by 4-hydroxyphenylpyruvate dioxygenase: 126773833, 126773835.
Phenylpyruvate <=> 2-Hydroxy-3-phenylpropenoate (R01378, EC 5.3.2.1). Catalysed by phenylpyruvate tautomerase: Mif (126775610), 126780760.
Phenylacetic acid <=> Phenylacetaldehyde. Phenylacetaldehyde + NAD+ + H2O <=> Phenylacetic acid + NADH + H+ (R02536, EC 1.2.1.5). Catalysed by aldehyde dehydrogenase (NAD(P)+): Aldh-III.
Phenylacetic acid <=> Phenylacetaldehyde. Phenylacetaldehyde + NADP+ + H2O <=> Phenylacetic acid + NADPH + H+ (R02537, EC 1.2.1.5). Catalysed by aldehyde dehydrogenase (NAD(P)+): Aldh-III.
L-Phenylalanine <=> Phenethylamine. L-Phenylalanine <=> Phenethylamine + CO2 (R00699, EC 4.1.1.28). Catalysed by aromatic-L-amino-acid/L-tryptophan decarboxylase: 126781070.
L-Phenylalanine <=> L-Tyrosine. Tetrahydrobiopterin + L-Phenylalanine + Oxygen <=> Dihydrobiopterin + L-Tyrosine + H2O (R01795, EC 1.14.16.1). Catalysed by phenylalanine-4-hydroxylase: 126780615.
L-Tyrosine + 3,4-Dihydroxy-L-phenylalanine <=> Dopaquinone. 3,4-Dihydroxy-L-phenylalanine + L-Tyrosine + Oxygen <=> Dopaquinone + 3,4-Dihydroxy-L-phenylalanine + H2O (R02078, EC 1.14.18.1). Catalysed by tyrosinase: PPO1.
3-(4-Hydroxyphenyl)pyruvate <=> 2-Hydroxy-3-(4-hydroxyphenyl)propenoate (R03342, EC 5.3.2.1). Catalysed by phenylpyruvate tautomerase: Mif, 126780760.
4-Hydroxyphenylacetaldehyde <=> 4-Hydroxyphenylacetate. 4-Hydroxyphenylacetaldehyde + NAD+ + H2O <=> 4-Hydroxyphenylacetate + NADH + H+ (R02695, EC 1.2.1.5). Catalysed by aldehyde dehydrogenase (NAD(P)+): Aldh-III.
4-Hydroxyphenylacetaldehyde <=> 4-Hydroxyphenylacetate. 4-Hydroxyphenylacetaldehyde + NADP+ + H2O <=> 4-Hydroxyphenylacetate + NADPH + H+ (R02697, EC 1.2.1.5). Catalysed by aldehyde dehydrogenase (NAD(P)+): Aldh-III.
Caffeate <=> Caffeoyl-CoA. ATP + Caffeate + CoA <=> AMP + Diphosphate + Caffeoyl-CoA (R01943, EC 6.2.1.12). Catalysed by 4-coumarate--CoA ligase: 126775851.
Ferulate <=> Feruloyl-CoA. ATP + Ferulate + CoA <=> AMP + Diphosphate + Feruloyl-CoA (R02194, EC 6.2.1.12). Catalysed by 4-coumarate--CoA ligase: 126775851.
Sinapate <=> Sinapoyl-CoA. ATP + Sinapate + CoA <=> AMP + Diphosphate + Sinapoyl-CoA (R02221, EC 6.2.1.12). Catalysed by 4-coumarate--CoA ligase: 126775851.
5-Hydroxyferulic acid <=> 5-Hydroxyferuloyl-CoA. 5-Hydroxyferulic acid + CoA + ATP <=> 5-Hydroxyferuloyl-CoA + AMP + Diphosphate (R06583, EC 6.2.1.12). Catalysed by 4-coumarate--CoA ligase: 126775851.
4-Coumaryl alcohol <=> p-Hydroxyphenyl lignin (R04007, EC 1.11.1.7). Catalysed by peroxiredoxin 6: Prx6a (126780457).
Coniferyl alcohol <=> Guaiacyl lignin (R02596, EC 1.11.1.7). Catalysed by peroxiredoxin 6: Prx6a.
Sinapyl alcohol <=> Syringyl lignin (R03919, EC 1.11.1.7). Catalysed by peroxiredoxin 6: Prx6a.
2,3-Bisphospho-D-glycerate <=> 2-Phospho-D-glycerate. 2,3-Bisphospho-D-glycerate + H2O <=> 2-Phospho-D-glycerate + Orthophosphate (R09532, EC 3.1.3.80). Catalysed by multiple inositol-polyphosphate phosphatase / 2,3-bisphosphoglycerate 3-phosphatase: 126768386, 126770303, 126773816.
D-Ribulose 5-phosphate <=> D-Ribulose. ATP + D-Ribulose <=> ADP + D-Ribulose 5-phosphate (R01526, EC 2.7.1.47). Catalysed by D-ribulokinase: 126770185.
GMP <=> GDP. GDP + H2O <=> GMP + Orthophosphate (R00328, EC 3.6.1.6). Catalysed by ectonucleoside triphosphate diphosphohydrolase 5/6: NTPase (126775249); soluble calcium-activated nucleotidase 1: 126770586.
GDP <=> GTP. GTP + Pyruvate <=> GDP + Phosphoenolpyruvate (R00430, EC 2.7.1.40). Catalysed by pyruvate kinase: 126769130, 126769213, 126781183.
GTP <=> 3',5'-Cyclic GMP. GTP <=> 3',5'-Cyclic GMP + Diphosphate (R00434, EC 4.6.1.1, 4.6.1.2). Catalysed by adenylate cyclase: 126768274; guanylate cyclase, other: 126769879, 126770878, 126772794, Gyc88E (126778094); adenylate cyclase 1: rut (126770280); adenylate cyclase 2: 126774451; adenylate cyclase 3: Ac3 (126780236); adenylate cyclase 5: 126780709; adenylate cyclase 8: Adcy8 (126776308); adenylate cyclase 9: Ac13E (126781819); adenylate cyclase 10: 126776608; guanylate cyclase soluble subunit alpha: Gycalpha99B (126776781); guanylate cyclase soluble subunit beta: Gycbeta100B (126776796); guanylate cyclase 2F: 126776334; atrial natriuretic peptide receptor 1: 126774796, Gcy (126776469).
3',5'-Cyclic GMP <=> GMP. 3',5'-Cyclic GMP + H2O <=> GMP (R01234, EC 3.1.4.17, 3.1.4.35). Catalysed by dual 3',5'-cyclic-AMP and -GMP phosphodiesterase 11: Pde11 (126771825); calcium/calmodulin-dependent 3',5'-cyclic nucleotide phosphodiesterase: Pde1c (126781210); retinal rod rhodopsin-sensitive cGMP 3',5'-cyclic phosphodiesterase subunit delta: PrBP (126781870); cGMP-specific 3',5'-cyclic phosphodiesterase, invertebrate: 126778087; cGMP-dependent 3',5'-cyclic phosphodiesterase: 126771498; cAMP and cAMP-inhibited cGMP 3',5'-cyclic phosphodiesterase 10: 126772176, 126780713.
Xanthosine 5'-phosphate <=> Xanthosine. Xanthosine 5'-phosphate + H2O <=> Xanthosine + Orthophosphate (R02719, EC 3.1.3.5). Catalysed by 5'-nucleotidase: Nt5b, 126777046.
Xanthosine <=> Xanthine. Xanthosine + Orthophosphate <=> Xanthine + alpha-D-Ribose 1-phosphate (R02297, EC 2.4.2.1). Catalysed by purine-nucleoside phosphorylase: 126774561.
1,7-Dimethylxanthine <=> 1,7-Dimethyluric acid. 1,7-Dimethylxanthine + Oxygen + H2O <=> 1,7-Dimethyluric acid + Hydrogen peroxide (R07977, EC 1.17.3.2). Catalysed by xanthine dehydrogenase/oxidase: 126769429, 126769431, 126769432, 126769434, 126769439, 126769560, ry, 126771036.
dGTP <=> dGMP. dGTP + H2O <=> dGMP + Diphosphate (R01855, EC 3.6.1.-). Catalysed by XTP/dITP diphosphohydrolase: 126781394.
Deoxyguanosine <=> dGMP. ATP + Deoxyguanosine <=> ADP + dGMP (R01967, EC 2.7.1.145). Catalysed by deoxynucleoside kinase: 126769380, 126770645.
Deoxyguanosine <=> dGMP. dGMP + H2O <=> Deoxyguanosine + Orthophosphate (R01968, EC 3.1.3.5, 3.1.3.89). Catalysed by 5'-nucleotidase: Nt5b, 126777046; 5'-deoxynucleotidase: 126768691.
Deoxyguanosine <=> Guanine. Deoxyguanosine + Orthophosphate <=> Guanine + 2-Deoxy-D-ribose 1-phosphate (R01969, EC 2.4.2.1). Catalysed by purine-nucleoside phosphorylase: 126774561.
Dihydrofolate <=> Folate. Dihydrofolate + NAD+ <=> Folate + NADH + H+ (R02235, EC 1.5.1.3). Catalysed by dihydrofolate reductase: Dhfr.
Folate <=> Tetrahydrofolate. Tetrahydrofolate + 2 NAD+ <=> Folate + 2 NADH + 2 H+ (R00937, EC 1.5.1.3). Catalysed by dihydrofolate reductase: Dhfr.
Tetrahydrofolate <=> 10-Formyltetrahydrofolate. 10-Formyltetrahydrofolate + NADP+ + H2O <=> Tetrahydrofolate + CO2 + NADPH + H+ (R00941, EC 1.5.1.6). Catalysed by formyltetrahydrofolate dehydrogenase: 126775273.
Tetrahydrofolate <=> 5,10-Methenyltetrahydrofolate. 5'-Phosphoribosylglycinamide + 5,10-Methenyltetrahydrofolate + H2O <=> 5'-Phosphoribosyl-N-formylglycinamide + Tetrahydrofolate (R04326, EC 2.1.2.2). Catalysed by phosphoribosylamine--glycine ligase / phosphoribosylglycinamide formyltransferase / phosphoribosylformylglycinamidine cyclo-ligase: Gart.
Folate <=> Tetrahydrofolate. Tetrahydrofolate + 2 NADP+ <=> Folate + 2 NADPH + 2 H+ (R00940, EC 1.5.1.3). Catalysed by dihydrofolate reductase: Dhfr.
Dihydrofolate <=> Folate. Dihydrofolate + NADP+ <=> Folate + NADPH + H+ (R02236, EC 1.5.1.3). Catalysed by dihydrofolate reductase: Dhfr.
Methanethiol <=> Hydrogen sulfide. Methanethiol + Oxygen + H2O <=> Hydrogen sulfide + Formaldehyde + Hydrogen peroxide (R01851, EC 1.8.3.4). Catalysed by methanethiol oxidase: 126774402.
AMP <=> Adenosine. ATP + Adenosine <=> ADP + AMP (R00185, EC 2.7.1.20). Catalysed by adenosine kinase: Adk2 (126771632).
Adenosine <=> Adenine. Adenosine + Orthophosphate <=> Adenine + alpha-D-Ribose 1-phosphate (R01561, EC 2.4.2.1). Catalysed by purine-nucleoside phosphorylase: 126774561.
AMP <=> Adenine. AMP + Diphosphate <=> Adenine + 5-Phospho-alpha-D-ribose 1-diphosphate (R00190, EC 2.4.2.7). Catalysed by adenine phosphoribosyltransferase: Aprt (126777718).
P1,P4-Bis(5'-adenosyl)tetraphosphate <=> ATP. P1,P4-Bis(5'-adenosyl)tetraphosphate + H2O <=> ATP + AMP (R00184, EC 3.6.1.17). Catalysed by bis(5'-nucleosidyl)-tetraphosphatase: Apf (126774690).
ATP <=> 3',5'-Cyclic AMP. ATP <=> 3',5'-Cyclic AMP + Diphosphate (R00089, EC 4.6.1.1). Catalysed by adenylate cyclase: 126768274; adenylate cyclase 1: rut; adenylate cyclase 2: 126774451; adenylate cyclase 3: Ac3; adenylate cyclase 5: 126780709; adenylate cyclase 8: Adcy8; adenylate cyclase 9: Ac13E; adenylate cyclase 10: 126776608.
3',5'-Cyclic AMP <=> AMP. 3',5'-Cyclic AMP + H2O <=> AMP (R00191, EC 3.1.4.17, 3.1.4.53). Catalysed by cAMP-specific phosphodiesterase 4: dnc (126768474); dual 3',5'-cyclic-AMP and -GMP phosphodiesterase 11: Pde11; calcium/calmodulin-dependent 3',5'-cyclic nucleotide phosphodiesterase: Pde1c; cGMP-dependent 3',5'-cyclic phosphodiesterase: 126771498; high affinity cAMP-specific and IBMX-insensitive 3',5'-cyclic phosphodiesterase 8: Pde8 (126774820); cAMP and cAMP-inhibited cGMP 3',5'-cyclic phosphodiesterase 10: 126772176, 126780713.
dATP <=> dADP. dATP + Pyruvate <=> dADP + Phosphoenolpyruvate (R01138, EC 2.7.1.40). Catalysed by pyruvate kinase: 126769130, 126769213, 126781183.
dADP <=> dAMP. ATP + dAMP <=> ADP + dADP (R01547, EC 2.7.4.3). Catalysed by adenylate kinase: Ak2, Ak1; adenylate kinase: Ak6.
dAMP <=> Deoxyadenosine. dAMP + H2O <=> Deoxyadenosine + Orthophosphate (R02088, EC 3.1.3.5, 3.1.3.89). Catalysed by 5'-nucleotidase: Nt5b, 126777046; 5'-deoxynucleotidase: 126768691.
Deoxyadenosine <=> Deoxyinosine. Deoxyadenosine + H2O <=> Deoxyinosine + Ammonia (R02556, EC 3.5.4.4). Catalysed by adenosine deaminase CECR1: 126775440, 126775441, 126775442.
Deoxyadenosine <=> Adenine. Deoxyadenosine + Orthophosphate <=> Adenine + 2-Deoxy-D-ribose 1-phosphate (R02557, EC 2.4.2.1). Catalysed by purine-nucleoside phosphorylase: 126774561.
dAMP <=> Deoxyadenosine. ATP + Deoxyadenosine <=> ADP + dAMP (R02089, EC 2.7.1.145). Catalysed by deoxynucleoside kinase: 126769380, 126770645.
Sulfite <=> Sulfate. Sulfite + Oxygen + H2O <=> Sulfate + Hydrogen peroxide (R00533, EC 1.8.3.1). Catalysed by sulfite oxidase: shop (126770103).
S-Sulfanylglutathione <=> Sulfite. S-Sulfanylglutathione + Oxygen + H2O <=> Glutathione + Sulfite (R08678, EC 1.13.11.18). Catalysed by sulfur dioxygenase: 126769616.
1-(5'-Phosphoribosyl)-5-amino-4-imidazolecarboxamide <=> 5-Amino-4-imidazolecarboxyamide. 1-(5'-Phosphoribosyl)-5-amino-4-imidazolecarboxamide + Diphosphate <=> 5-Amino-4-imidazolecarboxyamide + 5-Phospho-alpha-D-ribose 1-diphosphate (R04378, EC 2.4.2.7). Catalysed by adenine phosphoribosyltransferase: Aprt.
Hypoxanthine <=> Deoxyinosine. Deoxyinosine + Orthophosphate <=> Hypoxanthine + 2-Deoxy-D-ribose 1-phosphate (R02748, EC 2.4.2.1). Catalysed by purine-nucleoside phosphorylase: 126774561.
IMP <=> GMP. IMP + Ammonia + NADP+ <=> GMP + NADPH + H+ (R01134, EC 1.7.1.7). Catalysed by GMP reductase: 126777094.
Dimethylallyl diphosphate <=> tRNA containing 6-isopentenyladenosine. Dimethylallyl diphosphate + tRNA adenine <=> Diphosphate + tRNA containing 6-isopentenyladenosine (R01122, EC 2.5.1.75). Catalysed by tRNA dimethylallyltransferase: 126774468.
3-Methyl-2-oxobutanoic acid <=> [Dihydrolipoyllysine-residue (2-methylpropanoyl)transferase] S-(2-methylpropanoyl)dihydrolipoyllysine. 3-Methyl-2-oxobutanoic acid + Enzyme N6-(lipoyl)lysine <=> [Dihydrolipoyllysine-residue (2-methylpropanoyl)transferase] S-(2-methylpropanoyl)dihydrolipoyllysine + CO2 (R01701, EC 1.2.4.4). Catalysed by 2-oxoisovalerate dehydrogenase E1 component subunit alpha: BckdhA; 2-oxoisovalerate dehydrogenase E1 component subunit beta: BckdhB.
2-Oxobutanoate <=> 2-(alpha-Hydroxypropyl)thiamine diphosphate. 2-Oxobutanoate + Thiamin diphosphate <=> 2-(alpha-Hydroxypropyl)thiamine diphosphate + CO2 (R10996, EC 1.2.4.4). Catalysed by 2-oxoisovalerate dehydrogenase E1 component subunit alpha: BckdhA; 2-oxoisovalerate dehydrogenase E1 component subunit beta: BckdhB.
2-(alpha-Hydroxypropyl)thiamine diphosphate <=> Enzyme N6-(S-propyldihydrolipoyl)lysine. 2-(alpha-Hydroxypropyl)thiamine diphosphate + Enzyme N6-(lipoyl)lysine <=> Enzyme N6-(S-propyldihydrolipoyl)lysine + Thiamin diphosphate (R10997, EC 1.2.4.4). Catalysed by 2-oxoisovalerate dehydrogenase E1 component subunit alpha: BckdhA; 2-oxoisovalerate dehydrogenase E1 component subunit beta: BckdhB.
(S)-3-Methyl-2-oxopentanoic acid <=> [Dihydrolipoyllysine-residue (2-methylpropanoyl)transferase] S-(2-methylbutanoyl)dihydrolipoyllysine. (S)-3-Methyl-2-oxopentanoic acid + Enzyme N6-(lipoyl)lysine <=> [Dihydrolipoyllysine-residue (2-methylpropanoyl)transferase] S-(2-methylbutanoyl)dihydrolipoyllysine + CO2 (R04225, EC 1.2.4.4). Catalysed by 2-oxoisovalerate dehydrogenase E1 component subunit alpha: BckdhA; 2-oxoisovalerate dehydrogenase E1 component subunit beta: BckdhB.
(S)-2-Methylbutanoyl-CoA <=> [Dihydrolipoyllysine-residue (2-methylpropanoyl)transferase] S-(2-methylbutanoyl)dihydrolipoyllysine. (S)-2-Methylbutanoyl-CoA + Enzyme N6-(dihydrolipoyl)lysine <=> CoA + [Dihydrolipoyllysine-residue (2-methylpropanoyl)transferase] S-(2-methylbutanoyl)dihydrolipoyllysine (R03174, EC 2.3.1.168). Catalysed by 2-oxoisovalerate dehydrogenase E2 component (dihydrolipoyl transacylase): Dbct.
alpha-D-Glucose <=> D-Fructose (R00878, EC 5.3.1.5). Catalysed by xylose isomerase: 126774311.
D-Fructose <=> D-Fructose 6-phosphate. ATP + D-Fructose <=> ADP + D-Fructose 6-phosphate (R00760, EC 2.7.1.1). Catalysed by hexokinase: Hex-A.
D-Fructose 1-phosphate <=> Glycerone phosphate. D-Fructose 1-phosphate <=> Glycerone phosphate + D-Glyceraldehyde (R02568, EC 4.1.2.13). Catalysed by fructose-bisphosphate aldolase, class I: Ald1, 126775455.
alpha-D-Glucose <=> beta-D-Glucose (R01602, EC 5.1.3.3). Catalysed by aldose 1-epimerase: 126776854.
beta-D-Glucose <=> beta-D-Glucose 6-phosphate. ATP + beta-D-Glucose <=> ADP + beta-D-Glucose 6-phosphate (R01600, EC 2.7.1.1). Catalysed by hexokinase: Hex-A.
beta-D-Glucose <=> beta-D-Glucose 6-phosphate. beta-D-Glucose + ADP <=> beta-D-Glucose 6-phosphate + AMP (R09086, EC 2.7.1.147). Catalysed by ADP-dependent glucokinase: 126769486.
alpha-D-Glucose 6-phosphate <=> alpha-D-Glucose. alpha-D-Glucose 6-phosphate + H2O <=> alpha-D-Glucose + Orthophosphate (R01788, EC 3.1.3.9). Catalysed by glucose-6-phosphatase: G6P (126779198).
CMP <=> Cytidine. CMP + H2O <=> Cytidine + Orthophosphate (R00511, EC 3.1.3.5, 3.1.3.91). Catalysed by 5'-nucleotidase: Nt5b, 126777046; 7-methylguanosine nucleotidase: cN-IIIB (126781721), 126781927.
Cytidine <=> Uridine. Cytidine + H2O <=> Uridine + Ammonia (R01878, EC 3.5.4.5). Catalysed by cytidine deaminase: 126771801.
Malonate <=> Malonyl-CoA. ATP + Malonate + CoA <=> AMP + Diphosphate + Malonyl-CoA (R12300, EC 6.2.1.76, 6.2.1.-). Catalysed by malonyl-CoA/methylmalonyl-CoA synthetase: Acsf3.
Uracil <=> Pseudouridine 5'-phosphate. Uracil + D-Ribose 5-phosphate <=> Pseudouridine 5'-phosphate + H2O (R01055, EC 4.2.1.70). Catalysed by pseudouridylate synthase / pseudouridine kinase: 126774828.
CMP <=> Cytidine. ATP + Cytidine <=> ADP + CMP (R00513, EC 2.7.1.48). Catalysed by uridine kinase: l(2)k01209 (126774301), Uck (126777606).
CMP <=> Cytidine. UTP + Cytidine <=> UDP + CMP (R00516). Catalysed by uridine kinase: l(2)k01209, Uck.
CMP <=> Cytidine. GTP + Cytidine <=> GDP + CMP (R00517, EC 2.7.1.48). Catalysed by uridine kinase: l(2)k01209, Uck.
CMP <=> Cytidine. dATP + Cytidine <=> dADP + CMP (R01548). Catalysed by uridine kinase: l(2)k01209, Uck.
CMP <=> Cytidine. dGTP + Cytidine <=> dGDP + CMP (R02091). Catalysed by uridine kinase: l(2)k01209, Uck.
CMP <=> Cytidine. dCTP + Cytidine <=> dCDP + CMP (R02371). Catalysed by uridine kinase: l(2)k01209, Uck.
CMP <=> Cytidine. dUTP + Cytidine <=> dUDP + CMP (R02372). Catalysed by uridine kinase: l(2)k01209, Uck.
CDP <=> CMP. ATP + CMP <=> ADP + CDP (R00512, EC 2.7.4.14). Catalysed by UMP-CMP kinase: Dak1.
dUDP <=> dUMP. ATP + dUMP <=> ADP + dUDP (R02098, EC 2.7.4.9). Catalysed by dTMP kinase: 126770917.
dUMP <=> dCMP. dCMP + H2O <=> dUMP + Ammonia (R01663, EC 3.5.4.12). Catalysed by dCMP deaminase: 126776907.
D-Proline <=> 1-Pyrroline-2-carboxylate. D-Proline + Oxygen <=> 1-Pyrroline-2-carboxylate + Hydrogen peroxide (R02894, EC 1.4.3.3). Catalysed by D-amino-acid oxidase: Daao2.
L-Serine <=> L-Cysteine. L-Serine + Hydrogen sulfide <=> L-Cysteine + H2O (R00891, EC 4.2.1.22). Catalysed by cystathionine beta-synthase: 126776165.
L-Serine <=> 5,10-Methylenetetrahydromethanopterin. L-Serine + 5,6,7,8-Tetrahydromethanopterin <=> 5,10-Methylenetetrahydromethanopterin + Glycine + H2O (R09099, EC 2.1.2.1). Catalysed by glycine hydroxymethyltransferase: Shmt.
UDP-N-acetyl-alpha-D-glucosamine <=> Chitin. UDP-N-acetyl-alpha-D-glucosamine + Chitin <=> UDP + Chitin (R02335, EC 2.4.1.16). Catalysed by chitin synthase: kkv (126781425), 126781426.
Chitin <=> N-Acetyl-D-glucosamine. Chitin + H2O <=> N-Acetyl-D-glucosamine + Chitin (R01206, EC 3.2.1.14). Catalysed by chitinase: Cht7 (126770929), Cht11 (126771307), Cht5 (126776247), 126777646, 126777654, Cht2 (126779085), 126779091.
Chitin <=> Chitobiose. Chitin + H2O <=> Chitobiose + Chitin (R02334, EC 3.2.1.14). Catalysed by chitinase: Cht7, Cht11, Cht5, 126777646, 126777654, Cht2, 126779091.
Chitobiose <=> N-Acetyl-D-glucosamine. Chitobiose + H2O <=> 2 N-Acetyl-D-glucosamine (R00022, EC 3.2.1.52). Catalysed by hexosaminidase: Hexo1, Hexo2, 126775166.

Name of this pathway: Metabolic pathways - Nymphalis io (European peacock)
KEGG pathway niq01100
